# Biosynthesis of secondary metabolites - Paenibacillus kyungheensis (part 2 of 3)
KEGG pathway pka01110
Organism: Paenibacillus kyungheensis (Prokaryotes > Bacteria > Bacilli > Paenibacillus)
Genes are placed on KEGG's reference pathway by orthology. The organism may not use every step.
Only part of this genome's gene assignments is listed here.

Tryptophan biosynthesis, chorismate => tryptophan (module M00023, partly present):
5) Indoleglycerol phosphate <=> L-Tryptophan. L-Serine + Indoleglycerol phosphate <=> L-Tryptophan + D-Glyceraldehyde 3-phosphate + H2O (R02722, EC 4.2.1.20). Catalysed by tryptophan synthase alpha chain: trpA (PQ456_14040); tryptophan synthase beta chain: trpB (PQ456_14045).

Ornithine-ammonia cycle (module M00978, partly present):
1) Ammonia <=> L-Glutamine. ATP + L-Glutamate + Ammonia <=> ADP + Orthophosphate + L-Glutamine (R00253, EC 6.3.1.2). Catalysed by glutamine synthetase: glnA (PQ456_06875), glnA (PQ456_13005).
2) L-Glutamine <=> Carbamoyl phosphate. 2 ATP + L-Glutamine + HCO3- + H2O <=> 2 ADP + Orthophosphate + L-Glutamate + Carbamoyl phosphate (R00575, EC 6.3.5.5). Catalysed by carbamoyl-phosphate synthase large subunit: carB (PQ456_15315); carbamoyl-phosphate synthase small subunit: carA (PQ456_15320).
3) Carbamoyl phosphate <=> L-Citrulline. Carbamoyl phosphate + L-Ornithine <=> Orthophosphate + L-Citrulline (R01398, EC 2.1.3.3). Catalysed by ornithine carbamoyltransferase: argF (PQ456_19695).
4) L-Citrulline <=> N-(L-Arginino)succinate. ATP + L-Citrulline + L-Aspartate <=> AMP + Diphosphate + N-(L-Arginino)succinate (R01954, EC 6.3.4.5). Catalysed by argininosuccinate synthase: PQ456_19690.
5) N-(L-Arginino)succinate <=> L-Arginine. N-(L-Arginino)succinate <=> Fumarate + L-Arginine (R01086, EC 4.3.2.1). Catalysed by argininosuccinate lyase: argH (PQ456_19685).
6) L-Arginine <=> CO2 + Ammonia. Reaction R13308.

Glyoxylate cycle (module M00012, partly present):
1) Acetyl-CoA + Oxaloacetate <=> Citrate. Citrate + CoA <=> Acetyl-CoA + H2O + Oxaloacetate (R00351, EC 2.3.3.1). Catalysed by citrate synthase: PQ456_07300.
2) Citrate <=> cis-Aconitate. Citrate <=> cis-Aconitate + H2O (R01325, EC 4.2.1.3). Catalysed by aconitate hydratase: acnA (PQ456_02895).
3) cis-Aconitate <=> Isocitrate. Isocitrate <=> cis-Aconitate + H2O (R01900, EC 4.2.1.3). Catalysed by aconitate hydratase: acnA.
4) Isocitrate <=> Glyoxylate. Reaction R00479.
5) Acetyl-CoA + Glyoxylate => (S)-Malate. Reaction R00472 or R00473 then R10612.
6) (S)-Malate <=> Oxaloacetate. (S)-Malate + NAD+ <=> Oxaloacetate + NADH + H+ (R00342, EC 1.1.1.37). Catalysed by malate dehydrogenase: mdh (PQ456_07310).

Staphyloferrin B biosynthesis, L-serine => staphyloferrin B (module M00875, partly present):
1) L-Serine <=> O-Phospho-L-serine. Reaction R12344.
2) O-Phospho-L-serine <=> N-[(2S)-2-Amino-2-carboxyethyl]-L-glutamate. Reaction R11705.
3) N-[(2S)-2-Amino-2-carboxyethyl]-L-glutamate <=> L-2,3-Diaminopropanoate. Reaction R11655.
4) L-2,3-Diaminopropanoate + Citrate <=> 2-[(L-Alanin-3-ylcarbamoyl)methyl]-2-hydroxybutanedioate. ATP + L-2,3-Diaminopropanoate + Citrate <=> AMP + Diphosphate + 2-[(L-Alanin-3-ylcarbamoyl)methyl]-2-hydroxybutanedioate (R12308, EC 6.3.2.54). Catalysed by L-2,3-diaminopropanoate---citrate ligase: PQ456_10715.
5) 2-[(L-Alanin-3-ylcarbamoyl)methyl]-2-hydroxybutanedioate <=> 2-[(2-Aminoethylcarbamoyl)methyl]-2-hydroxybutanedioate. 2-[(L-Alanin-3-ylcarbamoyl)methyl]-2-hydroxybutanedioate <=> 2-[(2-Aminoethylcarbamoyl)methyl]-2-hydroxybutanedioate + CO2 (R12309, EC 4.1.1.117). Catalysed by 2-[(L-alanin-3-ylcarbamoyl)methyl]-2-hydroxybutanedioate decarboxylase: PQ456_10730.
6) 2-[(2-Aminoethylcarbamoyl)methyl]-2-hydroxybutanedioate <=> 2-[(L-Alanin-3-ylcarbamoyl)methyl]-3-(2-aminoethylcarbamoyl)-2-hydroxypropanoate. ATP + 2-[(2-Aminoethylcarbamoyl)methyl]-2-hydroxybutanedioate + L-2,3-Diaminopropanoate <=> AMP + Diphosphate + 2-[(L-Alanin-3-ylcarbamoyl)methyl]-3-(2-aminoethylcarbamoyl)-2-hydroxypropanoate (R12311, EC 6.3.2.55). Catalysed by 2-[(L-alanin-3-ylcarbamoyl)methyl]-3-(2-aminoethylcarbamoyl)-2-hydroxypropanoate/diaminobutyryl-citryl-ethanolamine synthase: PQ456_10720.
7) 2-[(L-Alanin-3-ylcarbamoyl)methyl]-3-(2-aminoethylcarbamoyl)-2-hydroxypropanoate <=> Staphyloferrin B. ATP + 2-[(L-Alanin-3-ylcarbamoyl)methyl]-3-(2-aminoethylcarbamoyl)-2-hydroxypropanoate + 2-Oxoglutarate <=> AMP + Diphosphate + Staphyloferrin B (R12312, EC 6.3.2.56). Catalysed by staphyloferrin B/achromobactin synthase: PQ456_10735.

Phenylalanine biosynthesis, chorismate => phenylpyruvate => phenylalanine (module M00024, partly present):
1) Chorismate <=> Prephenate (R01715, EC 5.4.99.5). Catalysed by chorismate mutase: aroH (PQ456_14070); chorismate mutase: PQ456_17140.
2) Prephenate <=> Phenylpyruvate. Prephenate <=> Phenylpyruvate + H2O + CO2 (R01373, EC 4.2.1.51). Catalysed by prephenate dehydratase: pheA (PQ456_17125).
3) Phenylpyruvate <=> L-Phenylalanine. L-Phenylalanine + 2-Oxoglutarate <=> Phenylpyruvate + L-Glutamate (R00694, EC 2.6.1.9). Catalysed by histidinol-phosphate aminotransferase: hisC.

Trehalose biosynthesis, D-glucose-1P => trehalose (module M00565, partly present):
1) D-Glucose 1-phosphate <=> ADP-glucose. ATP + D-Glucose 1-phosphate <=> Diphosphate + ADP-glucose (R00948, EC 2.7.7.27). Catalysed by glucose-1-phosphate adenylyltransferase: PQ456_09990, glgD (PQ456_09995), PQ456_12705.
2) ADP-glucose <=> Amylose. ADP-glucose + Amylose <=> ADP + Amylose (R02421, EC 2.4.1.21). Catalysed by starch synthase: glgA (PQ456_12695).
3) Amylose <=> Starch (R02110, EC 2.4.1.18). Catalysed by 1,4-alpha-glucan branching enzyme: glgB (PQ456_12700).
4) Starch <=> Maltodextrin. Reaction R11261.
5) Maltodextrin <=> 1-alpha-D-[(1->4)-alpha-D-Glucosyl](n-1)-alpha-D-glucopyranoside. Reaction R01824.
6) 1-alpha-D-[(1->4)-alpha-D-Glucosyl](n-1)-alpha-D-glucopyranoside <=> alpha,alpha-Trehalose. Reaction R11256.

Further reactions:
- trans-Anhydromevalonate 5-phosphate <=> Isopentenyl phosphate. trans-Anhydromevalonate 5-phosphate <=> Isopentenyl phosphate + CO2 (R12895, EC 4.1.1.126). Catalysed by flavin prenyltransferase: PQ456_14105.
- 2-Phosphoglycolate <=> Glycolate. 2-Phosphoglycolate + H2O <=> Glycolate + Orthophosphate (R01334, EC 3.1.3.18). Catalysed by phosphoglycolate phosphatase: PQ456_07245, PQ456_16805.
- Hydrogen peroxide <=> Oxygen. 2 Hydrogen peroxide <=> Oxygen + 2 H2O (R00009, EC 1.11.1.6). Catalysed by catalase: PQ456_09595, PQ456_20430.
- Glycine <=> L-Serine. 5,10-Methylenetetrahydrofolate + Glycine + H2O <=> Tetrahydrofolate + L-Serine (R00945, EC 2.1.2.1). Catalysed by glycine hydroxymethyltransferase: PQ456_20050.
- Glycine <=> Ammonia. Glycine + Tetrahydrofolate + NAD+ <=> 5,10-Methylenetetrahydrofolate + Ammonia + CO2 + NADH + H+ (R01221, EC 1.4.1.27). Catalysed by glycine cleavage system P protein (glycine dehydrogenase) subunit 1: gcvPA (PQ456_16725); glycine cleavage system P protein (glycine dehydrogenase) subunit 2: gcvPB (PQ456_16730); dihydrolipoyl dehydrogenase: lpdA (PQ456_12780), lpdA (PQ456_14395); glycine cleavage system T protein (aminomethyltransferase): gcvT (PQ456_16720); glycine cleavage system H protein: gcvH (PQ456_16715).
- 1,4-Dihydroxy-2-naphthoate + all-trans-Polyprenyl diphosphate <=> Demethylmenaquinol. all-trans-Polyprenyl diphosphate + 1,4-Dihydroxy-2-naphthoate <=> Demethylmenaquinol + Diphosphate + CO2 (R10757, EC 2.5.1.74). Catalysed by 1,4-dihydroxy-2-naphthoate polyprenyltransferase: PQ456_07540.
- Demethylmenaquinol <=> Menaquinol. Demethylmenaquinol + S-Adenosyl-L-methionine <=> Menaquinol + S-Adenosyl-L-homocysteine (R09736, EC 2.1.1.163). Catalysed by demethylmenaquinone methyltransferase / 2-methoxy-6-polyprenyl-1,4-benzoquinol methylase: PQ456_14115.
- 4-Hydroxybenzoate + all-trans-Polyprenyl diphosphate <=> 4-Hydroxy-3-polyprenylbenzoate. all-trans-Polyprenyl diphosphate + 4-Hydroxybenzoate <=> 4-Hydroxy-3-polyprenylbenzoate + Diphosphate (R05000, EC 2.5.1.39). Catalysed by 4-hydroxybenzoate polyprenyltransferase: ubiA (PQ456_14110).
- 4-Hydroxy-3-polyprenylbenzoate <=> 2-Polyprenylphenol. 2-Polyprenylphenol + CO2 <=> 4-Hydroxy-3-polyprenylbenzoate (R04985, EC 4.1.1.98). Catalysed by 4-hydroxy-3-polyprenylbenzoate decarboxylase: PQ456_07455; flavin prenyltransferase: PQ456_14105.
- 2-Methoxy-6-all-trans-polyprenyl-1,4-benzoquinol <=> 5-Methoxy-2-methyl-3-(all-trans-polyprenyl)benzene-1,4-diol. S-Adenosyl-L-methionine + 2-Methoxy-6-all-trans-polyprenyl-1,4-benzoquinol <=> S-Adenosyl-L-homocysteine + 5-Methoxy-2-methyl-3-(all-trans-polyprenyl)benzene-1,4-diol (R09737, EC 2.1.1.201). Catalysed by demethylmenaquinone methyltransferase / 2-methoxy-6-polyprenyl-1,4-benzoquinol methylase: PQ456_14115.
- D-Fructose 6-phosphate <=> D-Mannose 6-phosphate. D-Mannose 6-phosphate <=> D-Fructose 6-phosphate (R00772, EC 5.3.1.8). Catalysed by mannose-6-phosphate isomerase: PQ456_06500; mannose-1-phosphate guanylyltransferase / mannose-6-phosphate isomerase: PQ456_15965.
- D-Mannose 1-phosphate <=> GDP-mannose. GTP + D-Mannose 1-phosphate <=> Diphosphate + GDP-mannose (R00885, EC 2.7.7.13). Catalysed by mannose-1-phosphate guanylyltransferase: PQ456_02440, PQ456_07500; mannose-1-phosphate guanylyltransferase / mannose-6-phosphate isomerase: PQ456_15965.
- Anthraniloyl-CoA <=> 2-Methylquinolin-4-ol. Anthraniloyl-CoA + 2 Malonyl-CoA <=> 2-Methylquinolin-4-ol + 3 CO2 + 3 CoA (R12049, EC 2.3.1.-). Catalysed by acyl carrier protein: acpP (PQ456_08540).
- Indoleglycerol phosphate <=> Indole. Indoleglycerol phosphate <=> Indole + D-Glyceraldehyde 3-phosphate (R02340, EC 4.2.1.20). Catalysed by tryptophan synthase alpha chain: trpA; tryptophan synthase beta chain: trpB.
- L-Methionine <=> S-Adenosyl-L-methionine. Orthophosphate + Diphosphate + S-Adenosyl-L-methionine <=> ATP + L-Methionine + H2O (R00177, EC 2.5.1.6). Catalysed by S-adenosylmethionine synthetase: metK (PQ456_19910).
- Phosphoenolpyruvate <=> 3-Phosphonopyruvate (R00661, EC 5.4.2.9). Catalysed by phosphoenolpyruvate phosphomutase: aepX (PQ456_19760).
- 3-Phosphonopyruvate <=> Phosphonoacetaldehyde. 3-Phosphonopyruvate <=> Phosphonoacetaldehyde + CO2 (R04053, EC 4.1.1.82). Catalysed by phosphonopyruvate decarboxylase: aepY (PQ456_19755).
- Fe-coproporphyrin III <=> Heme. Fe-coproporphyrin III + 2 Hydrogen peroxide <=> Heme + 2 CO2 + 4 H2O (R11522, EC 1.3.98.5). Catalysed by hydrogen peroxide-dependent heme synthase: PQ456_17860.
- L-Arogenate <=> L-Phenylalanine. L-Arogenate <=> L-Phenylalanine + H2O + CO2 (R00691, EC 4.2.1.51). Catalysed by prephenate dehydratase: pheA.
- 4,4'-Diapophytoene <=> 4,4'-Diaponeurosporene. 4,4'-Diapophytoene + 3 FAD <=> 4,4'-Diaponeurosporene + 3 FADH2 (R07653, EC 1.3.8.2). Catalysed by 4,4'-diapophytoene desaturase: crtI (PQ456_20145).
- trans,trans-Farnesyl diphosphate <=> di-trans,poly-cis-Undecaprenyl diphosphate. trans,trans-Farnesyl diphosphate + 8 Isopentenyl diphosphate <=> di-trans,poly-cis-Undecaprenyl diphosphate + 8 Diphosphate (R06447, EC 2.5.1.31). Catalysed by undecaprenyl diphosphate synthase: PQ456_08930.
- trans,trans-Farnesyl diphosphate <=> all-trans-Heptaprenyl diphosphate. trans,trans-Farnesyl diphosphate + 4 Isopentenyl diphosphate <=> all-trans-Heptaprenyl diphosphate + 4 Diphosphate (R09247, EC 2.5.1.30). Catalysed by heptaprenyl diphosphate synthase component 1: PQ456_14120; heptaprenyl diphosphate synthase component 2: PQ456_14095.
- Acyl-carrier protein + Malonyl-CoA <=> Malonyl-[acyl-carrier protein]. Malonyl-CoA + Acyl-carrier protein <=> CoA + Malonyl-[acyl-carrier protein] (R01626, EC 2.3.1.39). Catalysed by [acyl-carrier-protein] S-malonyltransferase: fabD (PQ456_08530), fabD (PQ456_11075), fabD (PQ456_11090).
- Acetyl-CoA <=> Malonyl-CoA. ATP + Acetyl-CoA + HCO3- <=> ADP + Orthophosphate + Malonyl-CoA (R00742, EC 6.4.1.2). Catalysed by acetyl-CoA carboxylase, biotin carboxylase subunit: accC (PQ456_14585); acetyl-CoA carboxylase carboxyl transferase subunit alpha: PQ456_07275; acetyl-CoA carboxylase carboxyl transferase subunit beta: accD (PQ456_07270); acetyl-CoA carboxylase biotin carboxyl carrier protein: accB (PQ456_14590).
- Acetaldehyde <=> Acetate. Acetaldehyde + NAD+ + H2O <=> Acetate + NADH + H+ (R00710, EC 1.2.1.3). Catalysed by aldehyde dehydrogenase (NAD+): PQ456_01985, PQ456_09455, PQ456_11185.
- Acetate <=> Acetyl-CoA. ATP + Acetate + CoA <=> AMP + Diphosphate + Acetyl-CoA (R00235, EC 6.2.1.1). Catalysed by acetyl-CoA synthetase: acsA (PQ456_09965), PQ456_10800.
- cis-beta-D-Glucosyl-2-hydroxycinnamate <=> cis-2-Hydroxycinnamate. cis-beta-D-Glucosyl-2-hydroxycinnamate + H2O <=> cis-2-Hydroxycinnamate + D-Glucose (R04998, EC 3.2.1.21). Catalysed by beta-glucosidase: PQ456_00845, PQ456_05300, PQ456_10025, PQ456_15170, PQ456_20525.
- Malonyl-CoA <=> Dodecanoyl-[acyl-carrier protein]. Malonyl-CoA + Acetyl-CoA <=> Dodecanoyl-[acyl-carrier protein] (R11671). Catalysed by 3-oxoacyl-[acyl-carrier protein] reductase: PQ456_01060, PQ456_04065, fabG (PQ456_08535), fabG (PQ456_09065), PQ456_17970, PQ456_22250; [acyl-carrier-protein] S-malonyltransferase: fabD.
- Glycerone phosphate <=> sn-Glycerol 1-phosphate. sn-Glycerol 1-phosphate + NAD+ <=> Glycerone phosphate + NADH + H+ (R05679, EC 1.1.1.261). Catalysed by glycerol-1-phosphate dehydrogenase [NAD(P)+]: PQ456_07545.
- Glycerone phosphate <=> sn-Glycerol 1-phosphate. sn-Glycerol 1-phosphate + NADP+ <=> Glycerone phosphate + NADPH + H+ (R05680, EC 1.1.1.261). Catalysed by glycerol-1-phosphate dehydrogenase [NAD(P)+]: PQ456_07545.
- Pyruvate <=> Phosphoenolpyruvate. ATP + Pyruvate <=> ADP + Phosphoenolpyruvate (R00200, EC 2.7.1.40). Catalysed by pyruvate kinase: pyk (PQ456_01080), pyk (PQ456_07280).
- Pyruvate <=> Acetyl-CoA. Pyruvate + CoA + NAD+ <=> Acetyl-CoA + CO2 + NADH + H+ (R00209, EC 1.2.1.104). Catalysed by pyruvate dehydrogenase E1 component subunit alpha: pdhA (PQ456_12795); pyruvate dehydrogenase E1 component subunit beta: PQ456_12790; dihydrolipoyl dehydrogenase: lpdA; pyruvate dehydrogenase E2 component (dihydrolipoyllysine-residue acetyltransferase): PQ456_12785.
- 4-Coumarate <=> 4-Hydroxystyrene. 4-Coumarate <=> 4-Hydroxystyrene + CO2 (R02952, EC 4.1.1.102). Catalysed by flavin prenyltransferase: PQ456_14105.
- L-Tyrosine <=> 3-(4-Hydroxyphenyl)pyruvate. L-Tyrosine + 2-Oxoglutarate <=> 3-(4-Hydroxyphenyl)pyruvate + L-Glutamate (R00734, EC 2.6.1.9). Catalysed by histidinol-phosphate aminotransferase: hisC.
- Dimethylallyl diphosphate <=> tRNA containing 6-isopentenyladenosine. Dimethylallyl diphosphate + tRNA adenine <=> Diphosphate + tRNA containing 6-isopentenyladenosine (R01122, EC 2.5.1.75). Catalysed by tRNA dimethylallyltransferase: miaA (PQ456_13040).
- Dimethylallyl diphosphate <=> 1-Hydroxy-2-methyl-2-butenyl 4-diphosphate. Dimethylallyl diphosphate + 2 Oxidized ferredoxin + H2O <=> 1-Hydroxy-2-methyl-2-butenyl 4-diphosphate + 2 Reduced ferredoxin + 2 H+ (R08210, EC 1.17.7.4). Catalysed by 4-hydroxy-3-methylbut-2-en-1-yl diphosphate reductase: PQ456_06865.
- Chorismate <=> 3-[(1-Carboxyvinyl)oxy]benzoate. Chorismate <=> 3-[(1-Carboxyvinyl)oxy]benzoate + H2O (R10666, EC 4.2.1.151). Catalysed by chorismate dehydratase: PQ456_14100.
- 3-[(1-Carboxyvinyl)oxy]benzoate <=> 6-Amino-6-deoxyfutalosine. S-Adenosyl-L-methionine + 3-[(1-Carboxyvinyl)oxy]benzoate + H2O <=> 6-Amino-6-deoxyfutalosine + L-Methionine + HCO3- (R10667, EC 2.5.1.120). Catalysed by aminodeoxyfutalosine synthase: mqnE (PQ456_17950).
- Dehypoxanthine futalosine <=> Cyclic dehypoxanthine futalosine. Dehypoxanthine futalosine + S-Adenosyl-L-methionine <=> Cyclic dehypoxanthine futalosine + 5'-Deoxyadenosine + L-Methionine (R08588, EC 1.21.98.1). Catalysed by cyclic dehypoxanthinyl futalosine synthase: mqnC (PQ456_06805).
- Cyclic dehypoxanthine futalosine <=> 1,4-Dihydroxy-6-naphthoate. Cyclic dehypoxanthine futalosine <=> 1,4-Dihydroxy-6-naphthoate + Glycerone (R08589, EC 4.1.99.29). Catalysed by 5,8-dihydroxy-2-naphthoate synthase: PQ456_04560.
- Menaquinone <=> Menaquinol. Menaquinone + H+ + NADH <=> Menaquinol + NAD+ (R02964, EC 1.6.5.2). Catalysed by NAD(P)H dehydrogenase (quinone): PQ456_20455; NAD(P)H dehydrogenase (quinone): PQ456_16120.
- Futalosine <=> Dehypoxanthine futalosine. Futalosine + H2O <=> Dehypoxanthine futalosine + Hypoxanthine (R08587, EC 3.2.2.26). Catalysed by futalosine hydrolase: PQ456_04565.
- Isochorismate <=> Salicylate. Isochorismate <=> Salicylate + Pyruvate (R06602, EC 4.2.99.21). Catalysed by isochorismate pyruvate lyase: PQ456_02905.
- Phylloquinol <=> Phylloquinone. Phylloquinone + NADH + H+ <=> Phylloquinol + NAD+ (R03816, EC 1.6.5.2). Catalysed by NAD(P)H dehydrogenase (quinone): PQ456_20455; NAD(P)H dehydrogenase (quinone): PQ456_16120.
- (S)-2-Acetolactate <=> (R)-Acetoin. (S)-2-Acetolactate <=> (R)-Acetoin + CO2 (R02948, EC 4.1.1.5). Catalysed by acetolactate decarboxylase: budA (PQ456_05385).
- 2-Oxoglutarate <=> Succinyl-CoA. 2-Oxoglutarate + CoA + NAD+ <=> Succinyl-CoA + CO2 + NADH + H+ (R08549, EC 1.2.1.105). Catalysed by 2-oxoglutarate dehydrogenase E1 component: PQ456_09380; dihydrolipoyl dehydrogenase: lpdA; 2-oxoglutarate dehydrogenase E2 component (dihydrolipoamide succinyltransferase): odhB (PQ456_09385).
- L-Glutamate <=> 2-Oxoglutarate. 2 L-Glutamate + NADP+ <=> L-Glutamine + 2-Oxoglutarate + NADPH + H+ (R00114, EC 1.4.1.13). Catalysed by glutamate synthase (NADPH) large chain: gltB (PQ456_05625); glutamate synthase (NADPH) small chain: PQ456_12755.
- L-Glutamate <=> L-Glutamyl 5-phosphate. ATP + L-Glutamate <=> ADP + L-Glutamyl 5-phosphate (R00239, EC 2.7.2.11). Catalysed by glutamate 5-kinase: proB (PQ456_13835).
- L-Glutamate <=> N-Acetyl-L-glutamate. Acetyl-CoA + L-Glutamate <=> CoA + N-Acetyl-L-glutamate (R00259, EC 2.3.1.1). Catalysed by amino-acid N-acetyltransferase: PQ456_15720; glutamate N-acetyltransferase / amino-acid N-acetyltransferase: argJ (PQ456_19710); N-acetylglutamate synthase: PQ456_21120.
- N-Acetyl-L-glutamate <=> N-Acetyl-L-glutamate 5-phosphate. ATP + N-Acetyl-L-glutamate <=> ADP + N-Acetyl-L-glutamate 5-phosphate (R02649, EC 2.7.2.8). Catalysed by acetylglutamate kinase: argB (PQ456_19705), PQ456_20935.
- L-Glutamate + L-Aspartate 4-semialdehyde <=> 2-Oxoglutarate + L-2,4-Diaminobutanoate (R06977, EC 2.6.1.76). Catalysed by diaminobutyrate-2-oxoglutarate transaminase: PQ456_10705.
- Uroporphyrinogen I <=> Coproporphyrinogen I. Uroporphyrinogen I <=> Coproporphyrinogen I + 4 CO2 (R04972, EC 4.1.1.37). Catalysed by uroporphyrinogen decarboxylase: hemE.
- Coproporphyrinogen III <=> Coproporphyrin III. Coproporphyrinogen III + 3 Oxygen <=> Coproporphyrin III + 3 Hydrogen peroxide (R04178, EC 1.3.3.15). Catalysed by protoporphyrinogen/coproporphyrinogen III oxidase: hemG.
- Heme <=> Heme O. Heme + H2O + trans,trans-Farnesyl diphosphate <=> Heme O + Diphosphate (R07411, EC 2.5.1.141). Catalysed by heme o synthase: cyoE (PQ456_11505), cyoE (PQ456_18080).
- Heme O <=> Heme A. Heme O + H2O + 2 Acceptor <=> Heme A + 2 Reduced acceptor (R07412, EC 1.17.99.9). Catalysed by heme a synthase: PQ456_18000.
- Heme <=> 5-Oxo-delta-bilirubin. Heme + 5 Reduced acceptor + 4 Oxygen <=> 5-Oxo-delta-bilirubin + Fe2+ + Formaldehyde + 5 Acceptor + 4 H2O (R10468, EC 1.14.99.48). Catalysed by heme oxygenase (staphylobilin-producing): PQ456_13650, PQ456_18600.
- 3-Phospho-D-glycerate <=> 3-Phospho-D-glyceroyl phosphate. ATP + 3-Phospho-D-glycerate <=> ADP + 3-Phospho-D-glyceroyl phosphate (R01512, EC 2.7.2.3). Catalysed by phosphoglycerate kinase: PQ456_00755.
- 3-Phospho-D-glycerate <=> 3-Phosphonooxypyruvate. 3-Phospho-D-glycerate + NAD+ <=> 3-Phosphonooxypyruvate + NADH + H+ (R01513, EC 1.1.1.95). Catalysed by D-3-phosphoglycerate dehydrogenase / 2-oxoglutarate reductase: serA (PQ456_14205), PQ456_15785.
- L-Serine <=> Pyruvate. L-Serine <=> Pyruvate + Ammonia (R00220, EC 4.3.1.17, 4.3.1.19). Catalysed by L-serine dehydratase: sdaAA (PQ456_15945), sdaAB (PQ456_15950); threonine dehydratase: ilvA (PQ456_03550).
- L-Serine <=> O-Phospho-L-serine. O-Phospho-L-serine + H2O <=> L-Serine + Orthophosphate (R00582, EC 3.1.3.3). Catalysed by phosphoserine phosphatase: PQ456_12945.
- O-Phospho-L-serine <=> 3-Phosphonooxypyruvate. O-Phospho-L-serine + 2-Oxoglutarate <=> 3-Phosphonooxypyruvate + L-Glutamate (R04173, EC 2.6.1.52). Catalysed by phosphoserine aminotransferase: serC (PQ456_06880).
- L-Cystathionine <=> L-Cysteine. L-Cystathionine + H2O <=> L-Cysteine + Ammonia + 2-Oxobutanoate (R01001, EC 4.4.1.1). Catalysed by cystathionine gamma-lyase / homocysteine desulfhydrase: PQ456_10635.
- L-Cystathionine <=> L-Homocysteine. L-Cystathionine + H2O <=> L-Homocysteine + Ammonia + Pyruvate (R01286, EC 4.4.1.13). Catalysed by cysteine-S-conjugate beta-lyase: PQ456_06795; cysteine-S-conjugate beta-lyase: PQ456_17470.
- L-Homocysteine <=> L-Methionine. 5-Methyltetrahydrofolate + L-Homocysteine <=> Tetrahydrofolate + L-Methionine (R00946, EC 2.1.1.13). Catalysed by 5-methyltetrahydrofolate--homocysteine methyltransferase: metH (PQ456_12935); methionine synthase / methylenetetrahydrofolate reductase (NADH): PQ456_14965.
- 2-(2'-Methylthio)ethylmalic acid <=> 3-(2'-Methylthio)ethylmalic acid (R08620, EC 4.2.1.170). Catalysed by 3-isopropylmalate/(R)-2-methylmalate dehydratase large subunit: leuC.
- 2-Oxo-5-methylthiopentanoic acid <=> Homomethionine. 2-Oxo-5-methylthiopentanoic acid + L-Amino acid <=> Homomethionine + 2-Oxo acid (R08622, EC 2.6.1.-). Catalysed by branched-chain amino acid aminotransferase: PQ456_21755.
- L-Homocysteine <=> L-Methionine. 5-Methyltetrahydropteroyltri-L-glutamate + L-Homocysteine <=> Tetrahydropteroyltri-L-glutamate + L-Methionine (R04405, EC 2.1.1.14). Catalysed by 5-methyltetrahydropteroyltriglutamate--homocysteine methyltransferase: metE (PQ456_09425).
- L-Homocysteine <=> L-Methionine. S-Methyl-L-methionine + L-Homocysteine <=> 2 L-Methionine (R11063, EC 2.1.1.10). Catalysed by homocysteine S-methyltransferase: mmuM (PQ456_21930).
- D-Glycerate <=> 2-Phospho-D-glycerate. D-Glycerate + ATP <=> 2-Phospho-D-glycerate + ADP (R08572, EC 2.7.1.165). Catalysed by glycerate 2-kinase: PQ456_22315.
- 2-Phospho-D-glycerate <=> Phosphoenolpyruvate. 2-Phospho-D-glycerate <=> Phosphoenolpyruvate + H2O (R00658, EC 4.2.1.11). Catalysed by enolase 1/2/3: eno (PQ456_00770).
- 2-Phospho-D-glycerate <=> 3-Phospho-D-glycerate (R01518, EC 5.4.2.11, 5.4.2.12). Catalysed by 2,3-bisphosphoglycerate-dependent phosphoglycerate mutase: PQ456_04215, gpmA (PQ456_21130); 2,3-bisphosphoglycerate-independent phosphoglycerate mutase: gpmI (PQ456_00765); 2,3-bisphosphoglycerate-dependent phosphoglycerate mutase: PQ456_17645.
- Ammonia <=> L-Glutamine. L-Glutamine + H2O <=> L-Glutamate + Ammonia (R00256, EC 3.5.1.2, 6.3.5.5). Catalysed by glutaminase: glsA (PQ456_20310); carbamoyl-phosphate synthase large subunit: carB; carbamoyl-phosphate synthase small subunit: carA; phosphoribosylformylglycinamidine synthase subunit PurQ / glutaminase: purQ (PQ456_03320).
- L-Proline <=> (S)-1-Pyrroline-5-carboxylate. L-Proline + NAD+ <=> (S)-1-Pyrroline-5-carboxylate + NADH + H+ (R01248, EC 1.5.1.2). Catalysed by pyrroline-5-carboxylate reductase: proC (PQ456_13845).
- L-Proline <=> (S)-1-Pyrroline-5-carboxylate. L-Proline + NADP+ <=> (S)-1-Pyrroline-5-carboxylate + NADPH + H+ (R01251, EC 1.5.1.2). Catalysed by pyrroline-5-carboxylate reductase: proC.
- L-Proline <=> (S)-1-Pyrroline-5-carboxylate. L-Proline + Quinone <=> (S)-1-Pyrroline-5-carboxylate + Hydroquinone (R01253, EC 1.5.5.2). Catalysed by proline dehydrogenase: PQ456_02305.
- ATP + Glycerol <=> ADP + sn-Glycerol 3-phosphate (R00847, EC 2.7.1.30). Catalysed by glycerol kinase: glpK (PQ456_18845).
- Links Glycerol and Glycerone. Glycerol + NAD+ <=> Glycerone + NADH + H+ (R01034, EC 1.1.1.6). Catalysed by glycerol dehydrogenase: PQ456_03645, PQ456_07980.
- ATP + Glycerone <=> ADP + Glycerone phosphate (R01011, EC 2.7.1.29). Catalysed by triose/dihydroxyacetone kinase / FAD-AMP lyase (cyclizing): dhaK (PQ456_12205).
- Links D-Glyceraldehyde and D-Glycerate. D-Glyceraldehyde + NAD+ + H2O <=> D-Glycerate + NADH + H+ (R01752, EC 1.2.1.3). Catalysed by aldehyde dehydrogenase (NAD+): PQ456_01985, PQ456_09455, PQ456_11185.
- Links Triacylglycerol and 1,2-Diacyl-sn-glycerol. Triacylglycerol + H2O <=> 1,2-Diacyl-sn-glycerol + Fatty acid (R02250, EC 3.1.1.3). Catalysed by triacylglycerol lipase: PQ456_20155.
- CDP-diacylglycerol <=> Phosphatidylserine. CDP-diacylglycerol + L-Serine <=> CMP + Phosphatidylserine (R01800, EC 2.7.8.8). Catalysed by CDP-diacylglycerol---serine O-phosphatidyltransferase: pssA (PQ456_19360).
- Phosphatidylserine <=> Phosphatidylethanolamine. Phosphatidylserine <=> Phosphatidylethanolamine + CO2 (R02055, EC 4.1.1.65). Catalysed by phosphatidylserine decarboxylase: asd (PQ456_17650).
- Phosphatidate <=> CDP-diacylglycerol. CTP + Phosphatidate <=> Diphosphate + CDP-diacylglycerol (R01799, EC 2.7.7.41). Catalysed by phosphatidate cytidylyltransferase: PQ456_08935, PQ456_22400.
- Phosphatidate <=> 1-Acyl-sn-glycerol 3-phosphate. Phosphatidate + CoA <=> 1-Acyl-sn-glycerol 3-phosphate + Acyl-CoA (R02241, EC 2.3.1.51). Catalysed by 1-acyl-sn-glycerol-3-phosphate acyltransferase: PQ456_14165.
- 1,2-Diacyl-sn-glycerol <=> Phosphatidate. ATP + 1,2-Diacyl-sn-glycerol <=> ADP + Phosphatidate (R02240, EC 2.7.1.107). Catalysed by diacylglycerol kinase (ATP): PQ456_15605; diacylglycerol kinase (ATP): PQ456_03755.
- ADP <=> ATP. ATP + NDP <=> ADP + Nucleoside triphosphate (R00331, EC 2.7.4.6). Catalysed by nucleoside-diphosphate kinase: ndk (PQ456_14090).
